filtered-Reactions.tbl (DriesClose/Validation-PaRMMoSaHN): cholesterol degradation to androstenedione II (cholesterol dehydrogenase)
Organism: an organism or community that the file does not name
19 reactions and 2 genes.

- CoA + 3-Oxoadipyl-CoA → Acetyl-CoA + Succinyl-CoA in the cytosol. Succinyl-CoA:acetyl-CoA C-acyltransferase (EC 2.3.1.9, 2.3.1.16), encoded by EGBHEG_13825 or EGBHEG_24725.
- Acetyl-CoA + Propionyl-CoA ⇌ CoA + 2-Methylacetoacetyl-CoA in the cytosol. acetyl-CoA:propanoyl-CoA 2-C-acetyltransferase (EC 2.3.1.9, 2.3.1.16), encoded by EGBHEG_13825 or EGBHEG_24725.
- Acetyl-CoA + Butyryl-CoA ⇌ CoA + 3-Oxohexanoyl-CoA in the cytosol. butanoyl-CoA:acetyl-CoA C-butanoyltransferase (EC 2.3.1.9, 2.3.1.16), encoded by EGBHEG_13825 or EGBHEG_24725.
- Acetyl-CoA + Octanoyl-CoA ⇌ CoA + 3-Oxodecanoyl-CoA in the cytosol. Octanoyl-CoA:acetyl-CoA C-acyltransferase (EC 2.3.1.9, 2.3.1.16), encoded by EGBHEG_13825 or EGBHEG_24725.
- Acetyl-CoA + Myristoyl-CoA ⇌ CoA + 3-Oxopalmitoyl-CoA in the cytosol. myristoyl-CoA:acetylCoA C-myristoyltransferase (EC 2.3.1.9, 2.3.1.16), encoded by EGBHEG_13825 or EGBHEG_24725.
- Acetyl-CoA + Decanoyl-CoA ⇌ CoA + 3-Oxododecanoyl-CoA in the cytosol. Decanoyl-CoA:acetyl-CoA C-acyltransferase (EC 2.3.1.9, 2.3.1.16), encoded by EGBHEG_13825 or EGBHEG_24725.
- Acetyl-CoA + Hexanoyl-CoA ⇌ CoA + 3-Oxooctanoyl-CoA in the cytosol. Hexanoyl-CoA:acetyl-CoA C-acyltransferase (EC 2.3.1.9, 2.3.1.16), encoded by EGBHEG_13825 or EGBHEG_24725.
- CoA + Benzoyl acetyl-CoA ⇌ H+ + Acetyl-CoA + Benzoyl-CoA in the cytosol. rxn03796 (EC 2.3.1.9, 2.3.1.16), encoded by EGBHEG_13825 or EGBHEG_24725.
- Acetyl-CoA + Acyl-CoA ⇌ CoA + 3-Oxoacyl-CoA in the cytosol. Acyl-CoA:acetyl-CoA C-acyltransferase (EC 2.3.1.9, 2.3.1.16), encoded by EGBHEG_13825 or EGBHEG_24725.
- Acetyl-CoA + Lauroyl-CoA ⇌ CoA + 3-Oxotetradecanoyl-CoA in the cytosol. Lauroyl-CoA:acetyl-CoA C-acyltransferase (EC 2.3.1.9, 2.3.1.16), encoded by EGBHEG_13825 or EGBHEG_24725.
- Acetyl-CoA + OPC6-CoA ⇌ CoA + 3-Oxo-OPC8-CoA in the cytosol. rxn07681 (EC 2.3.1.9, 2.3.1.16), encoded by EGBHEG_13825 or EGBHEG_24725.
- Acetyl-CoA + OPC4-CoA ⇌ CoA + 3-Oxo-OPC6-CoA in the cytosol. rxn07685 (EC 2.3.1.9, 2.3.1.16), encoded by EGBHEG_13825 or EGBHEG_24725.
- Acetyl-CoA + (+)-7-Isojasmonic acid CoA ⇌ CoA + 3-Oxo-OPC4-CoA in the cytosol. rxn07689 (EC 2.3.1.9, 2.3.1.16), encoded by EGBHEG_13825 or EGBHEG_24725.
- Acetyl-CoA + (4Z,7Z,10Z,13Z,16Z,19Z)-Docosahexaenoyl-CoA ⇌ CoA + (6Z,9Z,12Z,15Z,18Z,21Z)-3-Oxotetracosahexa-6,9,12,15,18,21-enoyl-CoA in the cytosol. rxn07727 (EC 2.3.1.9, 2.3.1.16), encoded by EGBHEG_13825 or EGBHEG_24725.
- Acetyl-CoA + (4Z,7Z,10Z,13Z,16Z)-Docosapentaenoyl-CoA ⇌ CoA + (6Z,9Z,12Z,15Z,18Z)-3-Oxotetracosapenta-6,9,12,15,18-enoyl-CoA in the cytosol. rxn07743 (EC 2.3.1.9, 2.3.1.16), encoded by EGBHEG_13825 or EGBHEG_24725.
- CoA + 7-Methyl-3-oxo-6-octenoyl-CoA ⇌ Acetyl-CoA + 5-Methylhex-4-enoyl-CoA in the cytosol. 7-methyl-3-oxo-6-octenoyl-CoA:acetyl-CoA C-acyltransferase (EC 2.3.1.9, 2.3.1.16), encoded by EGBHEG_13825 or EGBHEG_24725.
- CoA + 5-Methyl-3-oxo-4-hexenoyl-CoA ⇌ H+ + Acetyl-CoA + Dimethylacryloyl-CoA in the cytosol. 3-methylcrotonyl-CoA:acetyl-CoA C-acyltransferase (EC 2.3.1.9, 2.3.1.16), encoded by EGBHEG_13825 or EGBHEG_24725.
- CoA + 3alpha,7alpha-Dihydroxy-5beta-24-oxocholestanoyl-CoA → Propionyl-CoA + Chenodeoxyglycocholoyl-CoA in the cytosol. acetyl-CoA C-acyltransferase, putative / 3-ketoacyl-CoA thiolase, putative (EC 2.3.1.9, 2.3.1.16), encoded by EGBHEG_13825 or EGBHEG_24725.
- CoA + 3-Oxostearoyl-CoA → H+ + Acetyl-CoA + Palmitoyl-CoA in the cytosol. 3-ketoacyl-CoA thiolase (EC 2.3.1.9, 2.3.1.16), encoded by EGBHEG_13825 or EGBHEG_24725.